Alanine and Aspartate Metabolism in an organism or community that the file does not name
Subsystem of SRR9220185.asm1 (Gibbons-Lab/2021_microbiome_course_data), a genome-scale metabolic model of an organism or community that the file does not name. It holds 9 reactions and 15 genes.
The model file names no subsystems; reactions are grouped by the subsystem or pathway that their identifiers have in BiGG, VMH, KEGG or MetaCyc, so a group may be only a fragment of its pathway.

reaction | equation | compartment | EC | gene rule | PMID
ALAR: Alanine racemase | L-Alanine <-> D-Alanine | cytosol | 5.1.1.1 | k141_116_6 or k141_56_59 | -
ALATA_L: L-alanine transaminase | 2-Oxoglutarate + L-Alanine <-> L-Glutamate + Pyruvate | cytosol | 2.6.1.2 | k141_12_52 or k141_167_29 or k141_168_15 or k141_25_96 | -
ASPTA: Aspartate transaminase | 2-Oxoglutarate + L-Aspartate <-> L-Glutamate + Oxaloacetate | cytosol | 2.6.1.1 | k141_12_52 or k141_167_29 or k141_167_45 or k141_168_15 or k141_25_57 or k141_25_96 or k141_98_65 | -
ASNNpp: L-asparaginase | L-Asparagine + H2O -> L-Aspartate + Ammonium | periplasm | 3.5.1.1, 3.5.1.38, 3.5.5.4 | k141_15_8 | -
ASPR: Aspartate racemase | D-Aspartate <-> L-Aspartate | cytosol | 5.1.1.13 | k141_57_21 | -
ASNS1: Asparagine synthase (glutamine-hydrolysing) | L-Aspartate + ATP + L-Glutamine + H2O -> AMP + L-Asparagine + L-Glutamate + H+ + Diphosphate | cytosol | 6.3.5.4 | k141_12_50 or k141_65_13 | -
ASNN: L-asparaginase | L-Asparagine + H2O -> L-Aspartate + Ammonium | cytosol | 3.5.1.1, 3.5.1.38, 3.5.5.4 | k141_12_50 or k141_15_8 or k141_65_13 | -
ASNS2: Asparagine synthetase | L-Aspartate + ATP + Ammonium -> AMP + L-Asparagine + H+ + Diphosphate | cytosol | 6.3.1.1, 6.3.5.4 | k141_15_8 or k141_65_13 | -
ASPO1: L-aspartate oxidase | L-Aspartate + H2O + O2 -> Hydrogen peroxide + Ammonium + Oxaloacetate | cytosol | 1.4.3.16, 1.4.3.2 | k141_12_39 or k141_18_6 | -